Fatty acid metabolism - Salinispora arenicola
KEGG pathway saq01212
Organism: Salinispora arenicola (Prokaryotes > Bacteria > Actinomycetota > Salinispora)
Derived from the reference map by orthology, which does not show that the pathway is active here.
Class: Pathway map

Fatty acid biosynthesis, initiation (module M00082, complete in this genome):
Step 1: Acetyl-CoA => Malonyl-CoA. ATP + Acetyl-CoA + HCO3- <=> ADP + Orthophosphate + Malonyl-CoA (R00742, EC 6.4.1.2). Catalysed by acetyl-CoA carboxylase, biotin carboxylase subunit: Sare_0031, Sare_2687; acetyl-CoA carboxylase biotin carboxyl carrier protein: Sare_2688, Sare_4093; acetyl-CoA/propionyl-CoA/long-chain acyl-CoA carboxylase, biotin carboxylase, biotin carboxyl carrier protein: Sare_0792; acetyl-CoA/propionyl-CoA carboxylase carboxyl transferase subunit: Sare_3624.
Step 2: Malonyl-CoA => Malonyl-[acyl-carrier protein]. Malonyl-CoA + Acyl-carrier protein <=> CoA + Malonyl-[acyl-carrier protein] (R01626, EC 2.3.1.39). Catalysed by [acyl-carrier-protein] S-malonyltransferase: Sare_1085, Sare_3620.
Step 3: From the substrate of step 1: Acetyl-CoA => Acetyl-[acyl-carrier protein]. Reaction R01624. No gene is listed for this step.
Step 4: Acetyl-[acyl-carrier protein] + Malonyl-[acyl-carrier protein] => Acetoacetyl-[acp]. Acetyl-[acyl-carrier protein] + Malonyl-[acyl-carrier protein] <=> Acetoacetyl-[acp] + CO2 + Acyl-carrier protein (R04355, EC 2.3.1.179). Catalysed by 3-oxoacyl-[acyl-carrier-protein] synthase II: Sare_1065, Sare_2674, Sare_2677, Sare_3623.
  Alternative to steps 3-4: Acetyl-CoA + Malonyl-[acyl-carrier protein] => Acetoacetyl-[acp]. Acetyl-CoA + Malonyl-[acyl-carrier protein] <=> Acetoacetyl-[acp] + CoA + CO2 (R10707, EC 2.3.1.180). Catalysed by 3-oxoacyl-[acyl-carrier-protein] synthase III: Sare_0484, Sare_1058, Sare_2069, Sare_2154, Sare_3621.

beta-Oxidation (module M00087, partly present):
Step 1: Palmitoyl-CoA => trans-Hexadec-2-enoyl-CoA. Palmitoyl-CoA + FAD <=> trans-Hexadec-2-enoyl-CoA + FADH2 (R01279, EC 1.3.8.7). Catalysed by acyl-CoA dehydrogenase: Sare_0490, Sare_1049, Sare_1511, Sare_3056, Sare_4766.
Step 2: trans-Hexadec-2-enoyl-CoA <=> (S)-3-Hydroxyhexadecanoyl-CoA. (S)-3-Hydroxyhexadecanoyl-CoA <=> trans-Hexadec-2-enoyl-CoA + H2O (R04738, EC 4.2.1.17). Catalysed by enoyl-CoA hydratase: Sare_1099.
Step 3: (S)-3-Hydroxyhexadecanoyl-CoA <=> 3-Oxopalmitoyl-CoA. Reaction R04737. No gene is listed for this step.
Step 4: 3-Oxopalmitoyl-CoA <=> Tetradecanoyl-CoA + Acetyl-CoA. Tetradecanoyl-CoA + Acetyl-CoA <=> CoA + 3-Oxopalmitoyl-CoA (R03991, EC 2.3.1.16). Catalysed by acetyl-CoA acyltransferase: Sare_2807, Sare_2812, Sare_1469, Sare_4992.
Step 5: Tetradecanoyl-CoA => trans-Tetradec-2-enoyl-CoA. Tetradecanoyl-CoA + FAD <=> trans-Tetradec-2-enoyl-CoA + FADH2 (R03990, EC 1.3.8.7). Catalysed by acyl-CoA dehydrogenase: Sare_0490, Sare_1049, Sare_1511, Sare_3056, Sare_4766.
Step 6: trans-Tetradec-2-enoyl-CoA <=> (S)-3-Hydroxytetradecanoyl-CoA. (S)-3-Hydroxytetradecanoyl-CoA <=> trans-Tetradec-2-enoyl-CoA + H2O (R04740, EC 4.2.1.17). Catalysed by enoyl-CoA hydratase: Sare_1099.
Step 7: (S)-3-Hydroxytetradecanoyl-CoA <=> 3-Oxotetradecanoyl-CoA. Reaction R04739. No gene is listed for this step.
Step 8: 3-Oxotetradecanoyl-CoA <=> Lauroyl-CoA + Acetyl-CoA. Lauroyl-CoA + Acetyl-CoA <=> CoA + 3-Oxotetradecanoyl-CoA (R03858, EC 2.3.1.16). Catalysed by acetyl-CoA acyltransferase: Sare_2807, Sare_2812, Sare_1469, Sare_4992.
Step 9: Lauroyl-CoA => 2-trans-Dodecenoyl-CoA. Lauroyl-CoA + FAD <=> 2-trans-Dodecenoyl-CoA + FADH2 (R03857, EC 1.3.8.7). Catalysed by acyl-CoA dehydrogenase: Sare_0490, Sare_1049, Sare_1511, Sare_3056, Sare_4766.
Step 10: 2-trans-Dodecenoyl-CoA <=> (S)-3-Hydroxydodecanoyl-CoA. (S)-3-Hydroxydodecanoyl-CoA <=> 2-trans-Dodecenoyl-CoA + H2O (R04170, EC 4.2.1.17). Catalysed by enoyl-CoA hydratase: Sare_1099.
Step 11: (S)-3-Hydroxydodecanoyl-CoA <=> 3-Oxododecanoyl-CoA. Reaction R04741. No gene is listed for this step.
Step 12: 3-Oxododecanoyl-CoA <=> Decanoyl-CoA + Acetyl-CoA. Decanoyl-CoA + Acetyl-CoA <=> CoA + 3-Oxododecanoyl-CoA (R04742, EC 2.3.1.16). Catalysed by acetyl-CoA acyltransferase: Sare_2807, Sare_2812, Sare_1469, Sare_4992.
Step 13: Decanoyl-CoA => trans-Dec-2-enoyl-CoA. Decanoyl-CoA + FAD <=> trans-Dec-2-enoyl-CoA + FADH2 (R04754, EC 1.3.8.7). Catalysed by acyl-CoA dehydrogenase: Sare_0490, Sare_1049, Sare_1511, Sare_3056, Sare_4766.
Step 14: trans-Dec-2-enoyl-CoA <=> (S)-Hydroxydecanoyl-CoA. (S)-Hydroxydecanoyl-CoA <=> trans-Dec-2-enoyl-CoA + H2O (R04744, EC 4.2.1.17). Catalysed by enoyl-CoA hydratase: Sare_1099.
Step 15: (S)-Hydroxydecanoyl-CoA <=> 3-Oxodecanoyl-CoA. Reaction R04743. No gene is listed for this step.
Step 16: 3-Oxodecanoyl-CoA <=> Octanoyl-CoA + Acetyl-CoA. Octanoyl-CoA + Acetyl-CoA <=> CoA + 3-Oxodecanoyl-CoA (R03778, EC 2.3.1.16). Catalysed by acetyl-CoA acyltransferase: Sare_2807, Sare_2812, Sare_1469, Sare_4992.
Step 17: Octanoyl-CoA => trans-Oct-2-enoyl-CoA. Octanoyl-CoA + FAD <=> trans-Oct-2-enoyl-CoA + FADH2 (R03777, EC 1.3.8.7). Catalysed by acyl-CoA dehydrogenase: Sare_0490, Sare_1049, Sare_1511, Sare_3056, Sare_4766.
Step 18: trans-Oct-2-enoyl-CoA <=> (S)-3-Hydroxyoctanoyl-CoA. (S)-3-Hydroxyoctanoyl-CoA <=> trans-Oct-2-enoyl-CoA + H2O (R04746, EC 4.2.1.17). Catalysed by enoyl-CoA hydratase: Sare_1099.
Step 19: (S)-3-Hydroxyoctanoyl-CoA <=> 3-Oxooctanoyl-CoA. Reaction R04745. No gene is listed for this step.
Step 20: 3-Oxooctanoyl-CoA <=> Hexanoyl-CoA + Acetyl-CoA. Hexanoyl-CoA + Acetyl-CoA <=> CoA + 3-Oxooctanoyl-CoA (R04747, EC 2.3.1.16). Catalysed by acetyl-CoA acyltransferase: Sare_2807, Sare_2812, Sare_1469, Sare_4992.
Step 21: Hexanoyl-CoA => trans-Hex-2-enoyl-CoA. Hexanoyl-CoA + FAD <=> trans-Hex-2-enoyl-CoA + FADH2 (R04751, EC 1.3.8.7). Catalysed by acyl-CoA dehydrogenase: Sare_0490, Sare_1049, Sare_1511, Sare_3056, Sare_4766.
Step 22: trans-Hex-2-enoyl-CoA <=> (S)-Hydroxyhexanoyl-CoA. (S)-Hydroxyhexanoyl-CoA <=> trans-Hex-2-enoyl-CoA + H2O (R04749, EC 4.2.1.17). Catalysed by enoyl-CoA hydratase: Sare_1099.
Step 23: (S)-Hydroxyhexanoyl-CoA <=> 3-Oxohexanoyl-CoA. Reaction R04748. No gene is listed for this step.
Step 24: 3-Oxohexanoyl-CoA <=> Butanoyl-CoA + Acetyl-CoA. Acetyl-CoA + Butanoyl-CoA <=> CoA + 3-Oxohexanoyl-CoA (R01177, EC 2.3.1.16, 2.3.1.9). Catalysed by acetyl-CoA C-acetyltransferase: Sare_0148, Sare_0851, Sare_2807, Sare_2812, Sare_2841, Sare_3991; acetyl-CoA acyltransferase: Sare_2807, Sare_2812, Sare_1469, Sare_4992.
Step 25: Butanoyl-CoA <=> Crotonoyl-CoA. Butanoyl-CoA + FAD <=> FADH2 + Crotonoyl-CoA (R01175, EC 1.3.8.7). Catalysed by acyl-CoA dehydrogenase: Sare_0490, Sare_1049, Sare_1511, Sare_3056, Sare_4766.
Step 26: Crotonoyl-CoA <=> (S)-3-Hydroxybutanoyl-CoA. (S)-3-Hydroxybutanoyl-CoA <=> Crotonoyl-CoA + H2O (R03026, EC 4.2.1.17). Catalysed by enoyl-CoA hydratase: Sare_1099.
Step 27: (S)-3-Hydroxybutanoyl-CoA <=> Acetoacetyl-CoA. Reaction R01975. No gene is listed for this step.
Step 28: Acetoacetyl-CoA <=> Acetyl-CoA. 2 Acetyl-CoA <=> CoA + Acetoacetyl-CoA (R00238, EC 2.3.1.16, 2.3.1.9). Catalysed by acetyl-CoA C-acetyltransferase: Sare_0148, Sare_0851, Sare_2807, Sare_2812, Sare_2841, Sare_3991; acetyl-CoA acyltransferase: Sare_2807, Sare_2812, Sare_1469, Sare_4992.

Further reactions:
  Acetoacetyl-[acp] => (3R)-3-Hydroxybutanoyl-[acyl-carrier protein]. (3R)-3-Hydroxybutanoyl-[acyl-carrier protein] + NADP+ <=> Acetoacetyl-[acp] + NADPH + H+ (R04533, EC 1.1.1.100). Catalysed by 3-oxoacyl-[acyl-carrier protein] reductase: Sare_0147, Sare_0295, Sare_0671, Sare_1066, Sare_1306, Sare_2813, Sare_3217, Sare_3297, Sare_4049.
  Butyryl-[acp] + Malonyl-[acyl-carrier protein] => 3-Oxohexanoyl-[acp]. Butyryl-[acp] + Malonyl-[acyl-carrier protein] <=> 3-Oxohexanoyl-[acp] + CO2 + Acyl-carrier protein (R04952, EC 2.3.1.179). Catalysed by 3-oxoacyl-[acyl-carrier-protein] synthase II: Sare_1065, Sare_2674, Sare_2677, Sare_3623.
  3-Oxohexanoyl-[acp] => (3R)-3-Hydroxyhexanoyl-[acyl-carrier protein]. (3R)-3-Hydroxyhexanoyl-[acyl-carrier protein] + NADP+ <=> 3-Oxohexanoyl-[acp] + NADPH + H+ (R04953, EC 1.1.1.100). Catalysed by 3-oxoacyl-[acyl-carrier protein] reductase: Sare_0147, Sare_0295, Sare_0671, Sare_1066, Sare_1306, Sare_2813, Sare_3217, Sare_3297, Sare_4049.
  Hexanoyl-[acp] + Malonyl-[acyl-carrier protein] => 3-Oxooctanoyl-[acp]. Hexanoyl-[acp] + Malonyl-[acyl-carrier protein] <=> 3-Oxooctanoyl-[acp] + CO2 + Acyl-carrier protein (R04957, EC 2.3.1.179). Catalysed by 3-oxoacyl-[acyl-carrier-protein] synthase II: Sare_1065, Sare_2674, Sare_2677, Sare_3623.
  3-Oxooctanoyl-[acp] => (3R)-3-Hydroxyoctanoyl-[acyl-carrier protein]. (3R)-3-Hydroxyoctanoyl-[acyl-carrier protein] + NADP+ <=> 3-Oxooctanoyl-[acp] + NADPH + H+ (R04536, EC 1.1.1.100). Catalysed by 3-oxoacyl-[acyl-carrier protein] reductase: Sare_0147, Sare_0295, Sare_0671, Sare_1066, Sare_1306, Sare_2813, Sare_3217, Sare_3297, Sare_4049.
  Octanoyl-[acp] + Malonyl-[acyl-carrier protein] => 3-Oxodecanoyl-[acp]. Octanoyl-[acp] + Malonyl-[acyl-carrier protein] <=> 3-Oxodecanoyl-[acp] + CO2 + Acyl-carrier protein (R04960, EC 2.3.1.179). Catalysed by 3-oxoacyl-[acyl-carrier-protein] synthase II: Sare_1065, Sare_2674, Sare_2677, Sare_3623.
  3-Oxodecanoyl-[acp] => (3R)-3-Hydroxydecanoyl-[acyl-carrier protein]. (3R)-3-Hydroxydecanoyl-[acyl-carrier protein] + NADP+ <=> 3-Oxodecanoyl-[acp] + NADPH (R04534, EC 1.1.1.100). Catalysed by 3-oxoacyl-[acyl-carrier protein] reductase: Sare_0147, Sare_0295, Sare_0671, Sare_1066, Sare_1306, Sare_2813, Sare_3217, Sare_3297, Sare_4049.
  Decanoyl-[acp] + Malonyl-[acyl-carrier protein] => 3-Oxododecanoyl-[acp]. Decanoyl-[acp] + Malonyl-[acyl-carrier protein] <=> 3-Oxododecanoyl-[acp] + CO2 + Acyl-carrier protein (R04963, EC 2.3.1.179). Catalysed by 3-oxoacyl-[acyl-carrier-protein] synthase II: Sare_1065, Sare_2674, Sare_2677, Sare_3623.
  3-Oxododecanoyl-[acp] => (3R)-3-Hydroxydodecanoyl-[acyl-carrier protein]. (3R)-3-Hydroxydodecanoyl-[acyl-carrier protein] + NADP+ <=> 3-Oxododecanoyl-[acp] + NADPH + H+ (R04964, EC 1.1.1.100). Catalysed by 3-oxoacyl-[acyl-carrier protein] reductase: Sare_0147, Sare_0295, Sare_0671, Sare_1066, Sare_1306, Sare_2813, Sare_3217, Sare_3297, Sare_4049.
  Dodecanoyl-[acyl-carrier protein] + Malonyl-[acyl-carrier protein] => 3-Oxotetradecanoyl-[acp]. Dodecanoyl-[acyl-carrier protein] + Malonyl-[acyl-carrier protein] <=> 3-Oxotetradecanoyl-[acp] + CO2 + Acyl-carrier protein (R04726, EC 2.3.1.179). Catalysed by 3-oxoacyl-[acyl-carrier-protein] synthase II: Sare_1065, Sare_2674, Sare_2677, Sare_3623.
  3-Oxotetradecanoyl-[acp] => (3R)-3-Hydroxytetradecanoyl-[acyl-carrier protein]. (3R)-3-Hydroxytetradecanoyl-[acyl-carrier protein] + NADP+ <=> 3-Oxotetradecanoyl-[acp] + NADPH + H+ (R04566, EC 1.1.1.100). Catalysed by 3-oxoacyl-[acyl-carrier protein] reductase: Sare_0147, Sare_0295, Sare_0671, Sare_1066, Sare_1306, Sare_2813, Sare_3217, Sare_3297, Sare_4049.
  Tetradecanoyl-[acp] + Malonyl-[acyl-carrier protein] => 3-Oxohexadecanoyl-[acp]. Tetradecanoyl-[acp] + Malonyl-[acyl-carrier protein] <=> 3-Oxohexadecanoyl-[acp] + CO2 + Acyl-carrier protein (R04968, EC 2.3.1.179). Catalysed by 3-oxoacyl-[acyl-carrier-protein] synthase II: Sare_1065, Sare_2674, Sare_2677, Sare_3623.
  3-Oxohexadecanoyl-[acp] => (3R)-3-Hydroxypalmitoyl-[acyl-carrier protein]. (3R)-3-Hydroxypalmitoyl-[acyl-carrier protein] + NADP+ <=> 3-Oxohexadecanoyl-[acp] + NADPH + H+ (R04543, EC 1.1.1.100). Catalysed by 3-oxoacyl-[acyl-carrier protein] reductase: Sare_0147, Sare_0295, Sare_0671, Sare_1066, Sare_1306, Sare_2813, Sare_3217, Sare_3297, Sare_4049.
  Hexadecanoic acid => Palmitoyl-CoA. ATP + Hexadecanoic acid + CoA <=> AMP + Palmitoyl-CoA + Diphosphate (R01280, EC 6.2.1.3). Catalysed by long-chain-fatty-acid---CoA ligase: Sare_1040, Sare_1043, Sare_2221, Sare_2560, Sare_2838, Sare_3509.
  Hexadecanoyl-[acp] => 3-Oxostearoyl-[acp]. Hexadecanoyl-[acp] + Malonyl-[acyl-carrier protein] <=> 3-Oxostearoyl-[acp] + Acyl-carrier protein + CO2 (R07762, EC 2.3.1.179). Catalysed by 3-oxoacyl-[acyl-carrier-protein] synthase II: Sare_1065, Sare_2674, Sare_2677, Sare_3623.
  3-Oxostearoyl-[acp] => (3R)-3-Hydroxyoctadecanoyl-[acyl-carrier protein]. 3-Oxostearoyl-[acp] + NADPH + H+ <=> (3R)-3-Hydroxyoctadecanoyl-[acyl-carrier protein] + NADP+ (R07763, EC 1.1.1.100). Catalysed by 3-oxoacyl-[acyl-carrier protein] reductase: Sare_0147, Sare_0295, Sare_0671, Sare_1066, Sare_1306, Sare_2813, Sare_3217, Sare_3297, Sare_4049.
  Links Octadecanoyl-[acyl-carrier protein] and Oleoyl-[acyl-carrier protein]. Octadecanoyl-[acyl-carrier protein] + 2 Reduced ferredoxin + Oxygen + 2 H+ <=> Oleoyl-[acyl-carrier protein] + 2 Oxidized ferredoxin + 2 H2O (R03370, EC 1.14.19.2). Catalysed by acyl-[acyl-carrier protein] desaturase: Sare_1811.
  Links Stearoyl-CoA and Oleoyl-CoA. Stearoyl-CoA + NADPH + H+ + Oxygen <=> Oleoyl-CoA + NADP+ + 2 H2O (R12048, EC 1.14.19.-). Catalysed by NADPH-dependent stearoyl-CoA 9-desaturase: Sare_2220; stearoyl-CoA 9-desaturase NADPH oxidoreductase: Sare_2219.

Modules complete in this genome:
  beta-Oxidation, acyl-CoA synthesis (M00086)
  Fatty acid biosynthesis, initiation (M00082)
